Cardiolipin synthase (gene CRLS1, UniProt Q9UJA2, HMDBP03379, locus 20p13-p12.3); also called CLS, Protein GCD10 homolog (part 67 of 79)

Organism: Homo sapiens

Pathways:
Cardiolipin Biosynthesis CL(i-13:0/i-20:0/a-13:0/i-19:0) (SMP59533); Cardiolipin Biosynthesis CL(i-13:0/i-20:0/a-13:0/i-20:0) (SMP59534); Cardiolipin Biosynthesis CL(i-13:0/i-20:0/a-13:0/i-21:0) (SMP59535); Cardiolipin Biosynthesis CL(i-13:0/i-20:0/a-13:0/i-22:0) (SMP59536); Cardiolipin Biosynthesis CL(i-13:0/i-20:0/a-13:0/i-24:0) (SMP59537); Cardiolipin Biosynthesis CL(i-13:0/i-20:0/a-15:0/18:2(9Z,11Z)) (SMP59538); Cardiolipin Biosynthesis CL(i-13:0/i-20:0/a-15:0/a-13:0) (SMP59539); Cardiolipin Biosynthesis CL(i-13:0/i-20:0/a-15:0/a-15:0) (SMP59540); Cardiolipin Biosynthesis CL(i-13:0/i-20:0/a-15:0/a-17:0) (SMP59541); Cardiolipin Biosynthesis CL(i-13:0/i-20:0/a-15:0/a-21:0) (SMP59542); Cardiolipin Biosynthesis CL(i-13:0/i-20:0/a-15:0/a-25:0) (SMP59543); Cardiolipin Biosynthesis CL(i-13:0/i-20:0/a-15:0/i-12:0) (SMP59544); Cardiolipin Biosynthesis CL(i-13:0/i-20:0/a-15:0/i-13:0) (SMP59545); Cardiolipin Biosynthesis CL(i-13:0/i-20:0/a-15:0/i-14:0) (SMP59546); Cardiolipin Biosynthesis CL(i-13:0/i-20:0/a-15:0/i-15:0) (SMP59547); Cardiolipin Biosynthesis CL(i-13:0/i-20:0/a-15:0/i-16:0) (SMP59548); Cardiolipin Biosynthesis CL(i-13:0/i-20:0/a-15:0/i-17:0) (SMP59549); Cardiolipin Biosynthesis CL(i-13:0/i-20:0/a-15:0/i-18:0) (SMP59550); Cardiolipin Biosynthesis CL(i-13:0/i-20:0/a-15:0/i-19:0) (SMP59551); Cardiolipin Biosynthesis CL(i-13:0/i-20:0/a-15:0/i-20:0) (SMP59552); Cardiolipin Biosynthesis CL(i-13:0/i-20:0/a-15:0/i-21:0) (SMP59553); Cardiolipin Biosynthesis CL(i-13:0/i-20:0/a-15:0/i-22:0) (SMP59554); Cardiolipin Biosynthesis CL(i-13:0/i-20:0/a-15:0/i-24:0) (SMP59556); Cardiolipin Biosynthesis CL(i-13:0/i-20:0/a-17:0/18:2(9Z,11Z)) (SMP59557); Cardiolipin Biosynthesis CL(i-13:0/i-20:0/a-17:0/a-13:0) (SMP59558); Cardiolipin Biosynthesis CL(i-13:0/i-20:0/a-17:0/a-15:0) (SMP59559); Cardiolipin Biosynthesis CL(i-13:0/i-20:0/a-17:0/a-17:0) (SMP59560); Cardiolipin Biosynthesis CL(i-13:0/i-20:0/a-17:0/a-21:0) (SMP59561); Cardiolipin Biosynthesis CL(i-13:0/i-20:0/a-17:0/a-25:0) (SMP59562); Cardiolipin Biosynthesis CL(i-13:0/i-20:0/a-17:0/i-12:0) (SMP59563); Cardiolipin Biosynthesis CL(i-13:0/i-20:0/a-17:0/i-13:0) (SMP59564); Cardiolipin Biosynthesis CL(i-13:0/i-20:0/a-17:0/i-14:0) (SMP59565); Cardiolipin Biosynthesis CL(i-13:0/i-20:0/a-17:0/i-15:0) (SMP59566); Cardiolipin Biosynthesis CL(i-13:0/i-20:0/a-17:0/i-16:0) (SMP59567); Cardiolipin Biosynthesis CL(i-13:0/i-20:0/a-17:0/i-17:0) (SMP59568); Cardiolipin Biosynthesis CL(i-13:0/i-20:0/a-17:0/i-18:0) (SMP59569); Cardiolipin Biosynthesis CL(i-13:0/i-20:0/a-17:0/i-19:0) (SMP59570); Cardiolipin Biosynthesis CL(i-13:0/i-20:0/a-17:0/i-20:0) (SMP59571); Cardiolipin Biosynthesis CL(i-13:0/i-20:0/a-17:0/i-21:0) (SMP59572); Cardiolipin Biosynthesis CL(i-13:0/i-20:0/a-17:0/i-22:0) (SMP59573); Cardiolipin Biosynthesis CL(i-13:0/i-20:0/a-17:0/i-24:0) (SMP59574); Cardiolipin Biosynthesis CL(i-13:0/i-20:0/a-21:0/18:2(9Z,11Z)) (SMP59575); Cardiolipin Biosynthesis CL(i-13:0/i-20:0/a-21:0/a-13:0) (SMP59576); Cardiolipin Biosynthesis CL(i-13:0/i-20:0/a-21:0/a-15:0) (SMP59577); Cardiolipin Biosynthesis CL(i-13:0/i-20:0/a-21:0/a-17:0) (SMP59578); Cardiolipin Biosynthesis CL(i-13:0/i-20:0/a-21:0/a-21:0) (SMP59579); Cardiolipin Biosynthesis CL(i-13:0/i-20:0/a-21:0/a-25:0) (SMP59580); Cardiolipin Biosynthesis CL(i-13:0/i-20:0/a-21:0/i-12:0) (SMP59581); Cardiolipin Biosynthesis CL(i-13:0/i-20:0/a-21:0/i-13:0) (SMP59582); Cardiolipin Biosynthesis CL(i-13:0/i-20:0/a-21:0/i-14:0) (SMP59583); Cardiolipin Biosynthesis CL(i-13:0/i-20:0/a-21:0/i-15:0) (SMP59584); Cardiolipin Biosynthesis CL(i-13:0/i-20:0/a-21:0/i-16:0) (SMP59585); Cardiolipin Biosynthesis CL(i-13:0/i-20:0/a-21:0/i-17:0) (SMP59586); Cardiolipin Biosynthesis CL(i-13:0/i-20:0/a-21:0/i-18:0) (SMP59587); Cardiolipin Biosynthesis CL(i-13:0/i-20:0/a-21:0/i-19:0) (SMP59588); Cardiolipin Biosynthesis CL(i-13:0/i-20:0/a-21:0/i-20:0) (SMP59589); Cardiolipin Biosynthesis CL(i-13:0/i-20:0/a-21:0/i-21:0) (SMP59590); Cardiolipin Biosynthesis CL(i-13:0/i-20:0/a-21:0/i-22:0) (SMP59591); Cardiolipin Biosynthesis CL(i-13:0/i-20:0/a-21:0/i-24:0) (SMP59592); Cardiolipin Biosynthesis CL(i-13:0/i-20:0/a-25:0/18:2(9Z,11Z)) (SMP59593); Cardiolipin Biosynthesis CL(i-13:0/i-20:0/a-25:0/a-13:0) (SMP59594); Cardiolipin Biosynthesis CL(i-13:0/i-20:0/a-25:0/a-15:0) (SMP59595); Cardiolipin Biosynthesis CL(i-13:0/i-20:0/a-25:0/a-17:0) (SMP59596); Cardiolipin Biosynthesis CL(i-13:0/i-20:0/a-25:0/a-21:0) (SMP59597); Cardiolipin Biosynthesis CL(i-13:0/i-20:0/a-25:0/a-25:0) (SMP59598); Cardiolipin Biosynthesis CL(i-13:0/i-20:0/a-25:0/i-12:0) (SMP59599); Cardiolipin Biosynthesis CL(i-13:0/i-20:0/a-25:0/i-13:0) (SMP59600); Cardiolipin Biosynthesis CL(i-13:0/i-20:0/a-25:0/i-14:0) (SMP59601); Cardiolipin Biosynthesis CL(i-13:0/i-20:0/a-25:0/i-15:0) (SMP59602); Cardiolipin Biosynthesis CL(i-13:0/i-20:0/a-25:0/i-16:0) (SMP59603); Cardiolipin Biosynthesis CL(i-13:0/i-20:0/a-25:0/i-17:0) (SMP59605); Cardiolipin Biosynthesis CL(i-13:0/i-20:0/a-25:0/i-18:0) (SMP59606); Cardiolipin Biosynthesis CL(i-13:0/i-20:0/a-25:0/i-19:0) (SMP59607); Cardiolipin Biosynthesis CL(i-13:0/i-20:0/a-25:0/i-20:0) (SMP59608); Cardiolipin Biosynthesis CL(i-13:0/i-20:0/a-25:0/i-21:0) (SMP59609); Cardiolipin Biosynthesis CL(i-13:0/i-20:0/a-25:0/i-22:0) (SMP59610); Cardiolipin Biosynthesis CL(i-13:0/i-20:0/a-25:0/i-24:0) (SMP59611); Cardiolipin Biosynthesis CL(i-13:0/i-20:0/i-12:0/18:2(9Z,11Z)) (SMP59612); Cardiolipin Biosynthesis CL(i-13:0/i-20:0/i-12:0/a-13:0) (SMP59613); Cardiolipin Biosynthesis CL(i-13:0/i-20:0/i-12:0/a-15:0) (SMP59614); Cardiolipin Biosynthesis CL(i-13:0/i-20:0/i-12:0/a-17:0) (SMP59615); Cardiolipin Biosynthesis CL(i-13:0/i-20:0/i-12:0/a-21:0) (SMP59616); Cardiolipin Biosynthesis CL(i-13:0/i-20:0/i-12:0/a-25:0) (SMP59617); Cardiolipin Biosynthesis CL(i-13:0/i-20:0/i-12:0/i-12:0) (SMP59618); Cardiolipin Biosynthesis CL(i-13:0/i-20:0/i-12:0/i-13:0) (SMP59619); Cardiolipin Biosynthesis CL(i-13:0/i-20:0/i-12:0/i-14:0) (SMP59620); Cardiolipin Biosynthesis CL(i-13:0/i-20:0/i-12:0/i-15:0) (SMP59621); Cardiolipin Biosynthesis CL(i-13:0/i-20:0/i-12:0/i-16:0) (SMP59622); Cardiolipin Biosynthesis CL(i-13:0/i-20:0/i-12:0/i-17:0) (SMP59623); Cardiolipin Biosynthesis CL(i-13:0/i-20:0/i-12:0/i-18:0) (SMP59624); Cardiolipin Biosynthesis CL(i-13:0/i-20:0/i-12:0/i-19:0) (SMP59625); Cardiolipin Biosynthesis CL(i-13:0/i-20:0/i-12:0/i-20:0) (SMP59626); Cardiolipin Biosynthesis CL(i-13:0/i-20:0/i-12:0/i-21:0) (SMP59627); Cardiolipin Biosynthesis CL(i-13:0/i-20:0/i-12:0/i-22:0) (SMP59628); Cardiolipin Biosynthesis CL(i-13:0/i-20:0/i-12:0/i-24:0) (SMP59629); Cardiolipin Biosynthesis CL(i-13:0/i-20:0/i-13:0/18:2(9Z,11Z)) (SMP59630); Cardiolipin Biosynthesis CL(i-13:0/i-20:0/i-13:0/a-13:0) (SMP59631); Cardiolipin Biosynthesis CL(i-13:0/i-20:0/i-13:0/a-15:0) (SMP59632); Cardiolipin Biosynthesis CL(i-13:0/i-20:0/i-13:0/a-17:0) (SMP59633); Cardiolipin Biosynthesis CL(i-13:0/i-20:0/i-13:0/a-21:0) (SMP59634); Cardiolipin Biosynthesis CL(i-13:0/i-20:0/i-13:0/a-25:0) (SMP59635); Cardiolipin Biosynthesis CL(i-13:0/i-20:0/i-13:0/i-12:0) (SMP59636); Cardiolipin Biosynthesis CL(i-13:0/i-20:0/i-13:0/i-13:0) (SMP59637); Cardiolipin Biosynthesis CL(i-13:0/i-20:0/i-13:0/i-14:0) (SMP59638); Cardiolipin Biosynthesis CL(i-13:0/i-20:0/i-13:0/i-15:0) (SMP59639); Cardiolipin Biosynthesis CL(i-13:0/i-20:0/i-13:0/i-16:0) (SMP59640); Cardiolipin Biosynthesis CL(i-13:0/i-20:0/i-13:0/i-17:0) (SMP59641); Cardiolipin Biosynthesis CL(i-13:0/i-20:0/i-13:0/i-18:0) (SMP59642); Cardiolipin Biosynthesis CL(i-13:0/i-20:0/i-13:0/i-19:0) (SMP59643); Cardiolipin Biosynthesis CL(i-13:0/i-20:0/i-13:0/i-20:0) (SMP59644); Cardiolipin Biosynthesis CL(i-13:0/i-20:0/i-13:0/i-21:0) (SMP59645); Cardiolipin Biosynthesis CL(i-13:0/i-20:0/i-13:0/i-22:0) (SMP59646); Cardiolipin Biosynthesis CL(i-13:0/i-20:0/i-13:0/i-24:0) (SMP59647); Cardiolipin Biosynthesis CL(i-13:0/i-20:0/i-14:0/18:2(9Z,11Z)) (SMP59648); Cardiolipin Biosynthesis CL(i-13:0/i-20:0/i-14:0/a-13:0) (SMP59649); Cardiolipin Biosynthesis CL(i-13:0/i-20:0/i-14:0/a-15:0) (SMP59650); Cardiolipin Biosynthesis CL(i-13:0/i-20:0/i-14:0/a-17:0) (SMP59651); Cardiolipin Biosynthesis CL(i-13:0/i-20:0/i-14:0/a-21:0) (SMP59652); Cardiolipin Biosynthesis CL(i-13:0/i-20:0/i-14:0/a-25:0) (SMP59653); Cardiolipin Biosynthesis CL(i-13:0/i-20:0/i-14:0/i-12:0) (SMP59654); Cardiolipin Biosynthesis CL(i-13:0/i-20:0/i-14:0/i-13:0) (SMP59655); Cardiolipin Biosynthesis CL(i-13:0/i-20:0/i-14:0/i-14:0) (SMP59656); Cardiolipin Biosynthesis CL(i-13:0/i-20:0/i-14:0/i-15:0) (SMP59657); Cardiolipin Biosynthesis CL(i-13:0/i-20:0/i-14:0/i-16:0) (SMP59658); Cardiolipin Biosynthesis CL(i-13:0/i-20:0/i-14:0/i-17:0) (SMP59659); Cardiolipin Biosynthesis CL(i-13:0/i-20:0/i-14:0/i-18:0) (SMP59660); Cardiolipin Biosynthesis CL(i-13:0/i-20:0/i-14:0/i-19:0) (SMP59661); Cardiolipin Biosynthesis CL(i-13:0/i-20:0/i-14:0/i-20:0) (SMP59662); Cardiolipin Biosynthesis CL(i-13:0/i-20:0/i-14:0/i-21:0) (SMP59663); Cardiolipin Biosynthesis CL(i-13:0/i-20:0/i-14:0/i-22:0) (SMP59664); Cardiolipin Biosynthesis CL(i-13:0/i-20:0/i-14:0/i-24:0) (SMP59665); Cardiolipin Biosynthesis CL(i-13:0/i-20:0/i-15:0/18:2(9Z,11Z)) (SMP59666); Cardiolipin Biosynthesis CL(i-13:0/i-20:0/i-15:0/a-13:0) (SMP59667); Cardiolipin Biosynthesis CL(i-13:0/i-20:0/i-15:0/a-15:0) (SMP59668); Cardiolipin Biosynthesis CL(i-13:0/i-20:0/i-15:0/a-17:0) (SMP59669); Cardiolipin Biosynthesis CL(i-13:0/i-20:0/i-15:0/a-21:0) (SMP59670); Cardiolipin Biosynthesis CL(i-13:0/i-20:0/i-15:0/a-25:0) (SMP59671); Cardiolipin Biosynthesis CL(i-13:0/i-20:0/i-15:0/i-12:0) (SMP59672); Cardiolipin Biosynthesis CL(i-13:0/i-20:0/i-15:0/i-13:0) (SMP59673); Cardiolipin Biosynthesis CL(i-13:0/i-20:0/i-15:0/i-14:0) (SMP59674); Cardiolipin Biosynthesis CL(i-13:0/i-20:0/i-15:0/i-15:0) (SMP59675); Cardiolipin Biosynthesis CL(i-13:0/i-20:0/i-15:0/i-16:0) (SMP59676); Cardiolipin Biosynthesis CL(i-13:0/i-20:0/i-15:0/i-17:0) (SMP59677); Cardiolipin Biosynthesis CL(i-13:0/i-20:0/i-15:0/i-18:0) (SMP59678); Cardiolipin Biosynthesis CL(i-13:0/i-20:0/i-15:0/i-19:0) (SMP59679); Cardiolipin Biosynthesis CL(i-13:0/i-20:0/i-15:0/i-20:0) (SMP59680); Cardiolipin Biosynthesis CL(i-13:0/i-20:0/i-15:0/i-21:0) (SMP59681); Cardiolipin Biosynthesis CL(i-13:0/i-20:0/i-15:0/i-22:0) (SMP59682); Cardiolipin Biosynthesis CL(i-13:0/i-20:0/i-15:0/i-24:0) (SMP59683); Cardiolipin Biosynthesis CL(i-13:0/i-20:0/i-16:0/18:2(9Z,11Z)) (SMP59684); Cardiolipin Biosynthesis CL(i-13:0/i-20:0/i-16:0/a-13:0) (SMP59685); Cardiolipin Biosynthesis CL(i-13:0/i-20:0/i-16:0/a-15:0) (SMP59686); Cardiolipin Biosynthesis CL(i-13:0/i-20:0/i-16:0/a-17:0) (SMP59687); Cardiolipin Biosynthesis CL(i-13:0/i-20:0/i-16:0/a-21:0) (SMP59688); Cardiolipin Biosynthesis CL(i-13:0/i-20:0/i-16:0/a-25:0) (SMP59690); Cardiolipin Biosynthesis CL(i-13:0/i-20:0/i-16:0/i-12:0) (SMP59691); Cardiolipin Biosynthesis CL(i-13:0/i-20:0/i-16:0/i-13:0) (SMP59692); Cardiolipin Biosynthesis CL(i-13:0/i-20:0/i-16:0/i-14:0) (SMP59693); Cardiolipin Biosynthesis CL(i-13:0/i-20:0/i-16:0/i-15:0) (SMP59695); Cardiolipin Biosynthesis CL(i-13:0/i-20:0/i-16:0/i-16:0) (SMP59696); Cardiolipin Biosynthesis CL(i-13:0/i-20:0/i-16:0/i-17:0) (SMP59697); Cardiolipin Biosynthesis CL(i-13:0/i-20:0/i-16:0/i-18:0) (SMP59698); Cardiolipin Biosynthesis CL(i-13:0/i-20:0/i-16:0/i-19:0) (SMP59699); Cardiolipin Biosynthesis CL(i-13:0/i-20:0/i-16:0/i-20:0) (SMP59700); Cardiolipin Biosynthesis CL(i-13:0/i-20:0/i-16:0/i-21:0) (SMP59701); Cardiolipin Biosynthesis CL(i-13:0/i-20:0/i-16:0/i-22:0) (SMP59703); Cardiolipin Biosynthesis CL(i-13:0/i-20:0/i-16:0/i-24:0) (SMP59704); Cardiolipin Biosynthesis CL(i-13:0/i-20:0/i-17:0/18:2(9Z,11Z)) (SMP59705); Cardiolipin Biosynthesis CL(i-13:0/i-20:0/i-17:0/a-13:0) (SMP59706); Cardiolipin Biosynthesis CL(i-13:0/i-20:0/i-17:0/a-15:0) (SMP59708); Cardiolipin Biosynthesis CL(i-13:0/i-20:0/i-17:0/a-17:0) (SMP59709); Cardiolipin Biosynthesis CL(i-13:0/i-20:0/i-17:0/a-21:0) (SMP59711); Cardiolipin Biosynthesis CL(i-13:0/i-20:0/i-17:0/a-25:0) (SMP59712); Cardiolipin Biosynthesis CL(i-13:0/i-20:0/i-17:0/i-12:0) (SMP59713); Cardiolipin Biosynthesis CL(i-13:0/i-20:0/i-17:0/i-13:0) (SMP59714); Cardiolipin Biosynthesis CL(i-13:0/i-20:0/i-17:0/i-14:0) (SMP59715); Cardiolipin Biosynthesis CL(i-13:0/i-20:0/i-17:0/i-15:0) (SMP59717); Cardiolipin Biosynthesis CL(i-13:0/i-20:0/i-17:0/i-16:0) (SMP59718); Cardiolipin Biosynthesis CL(i-13:0/i-20:0/i-17:0/i-17:0) (SMP59719); Cardiolipin Biosynthesis CL(i-13:0/i-20:0/i-17:0/i-18:0) (SMP59721); Cardiolipin Biosynthesis CL(i-13:0/i-20:0/i-17:0/i-19:0) (SMP59722); Cardiolipin Biosynthesis CL(i-13:0/i-20:0/i-17:0/i-20:0) (SMP59723); Cardiolipin Biosynthesis CL(i-13:0/i-20:0/i-17:0/i-21:0) (SMP59724); Cardiolipin Biosynthesis CL(i-13:0/i-20:0/i-17:0/i-22:0) (SMP59725); Cardiolipin Biosynthesis CL(i-13:0/i-20:0/i-17:0/i-24:0) (SMP59726); Cardiolipin Biosynthesis CL(i-13:0/i-20:0/i-18:0/18:2(9Z,11Z)) (SMP59727); Cardiolipin Biosynthesis CL(i-13:0/i-20:0/i-18:0/a-13:0) (SMP59728); Cardiolipin Biosynthesis CL(i-13:0/i-20:0/i-18:0/a-15:0) (SMP59729); Cardiolipin Biosynthesis CL(i-13:0/i-20:0/i-18:0/a-17:0) (SMP59731); Cardiolipin Biosynthesis CL(i-13:0/i-20:0/i-18:0/a-21:0) (SMP59732); Cardiolipin Biosynthesis CL(i-13:0/i-20:0/i-18:0/a-25:0) (SMP59733); Cardiolipin Biosynthesis CL(i-13:0/i-20:0/i-18:0/i-12:0) (SMP59734); Cardiolipin Biosynthesis CL(i-13:0/i-20:0/i-18:0/i-13:0) (SMP59735); Cardiolipin Biosynthesis CL(i-13:0/i-20:0/i-18:0/i-14:0) (SMP59736); Cardiolipin Biosynthesis CL(i-13:0/i-20:0/i-18:0/i-15:0) (SMP59737); Cardiolipin Biosynthesis CL(i-13:0/i-20:0/i-18:0/i-16:0) (SMP59739); Cardiolipin Biosynthesis CL(i-13:0/i-20:0/i-18:0/i-17:0) (SMP59740); Cardiolipin Biosynthesis CL(i-13:0/i-20:0/i-18:0/i-18:0) (SMP59741); Cardiolipin Biosynthesis CL(i-13:0/i-20:0/i-18:0/i-19:0) (SMP59742); Cardiolipin Biosynthesis CL(i-13:0/i-20:0/i-18:0/i-20:0) (SMP59743); Cardiolipin Biosynthesis CL(i-13:0/i-20:0/i-18:0/i-21:0) (SMP59744); Cardiolipin Biosynthesis CL(i-13:0/i-20:0/i-18:0/i-22:0) (SMP59745); Cardiolipin Biosynthesis CL(i-13:0/i-20:0/i-18:0/i-24:0) (SMP59746); Cardiolipin Biosynthesis CL(i-13:0/i-20:0/i-19:0/18:2(9Z,11Z)) (SMP59747); Cardiolipin Biosynthesis CL(i-13:0/i-20:0/i-19:0/a-13:0) (SMP59748); Cardiolipin Biosynthesis CL(i-13:0/i-20:0/i-19:0/a-15:0) (SMP59749); Cardiolipin Biosynthesis CL(i-13:0/i-20:0/i-19:0/a-17:0) (SMP59750); Cardiolipin Biosynthesis CL(i-13:0/i-20:0/i-19:0/a-21:0) (SMP59751); Cardiolipin Biosynthesis CL(i-13:0/i-20:0/i-19:0/a-25:0) (SMP59752); Cardiolipin Biosynthesis CL(i-13:0/i-20:0/i-19:0/i-12:0) (SMP59753); Cardiolipin Biosynthesis CL(i-13:0/i-20:0/i-19:0/i-13:0) (SMP59754); Cardiolipin Biosynthesis CL(i-13:0/i-20:0/i-19:0/i-14:0) (SMP59755); Cardiolipin Biosynthesis CL(i-13:0/i-20:0/i-19:0/i-15:0) (SMP59756); Cardiolipin Biosynthesis CL(i-13:0/i-20:0/i-19:0/i-16:0) (SMP59757); Cardiolipin Biosynthesis CL(i-13:0/i-20:0/i-19:0/i-17:0) (SMP59758); Cardiolipin Biosynthesis CL(i-13:0/i-20:0/i-19:0/i-18:0) (SMP59759); Cardiolipin Biosynthesis CL(i-13:0/i-20:0/i-19:0/i-19:0) (SMP59760); Cardiolipin Biosynthesis CL(i-13:0/i-20:0/i-19:0/i-20:0) (SMP59761); Cardiolipin Biosynthesis CL(i-13:0/i-20:0/i-19:0/i-21:0) (SMP59762); Cardiolipin Biosynthesis CL(i-13:0/i-20:0/i-19:0/i-22:0) (SMP59763); Cardiolipin Biosynthesis CL(i-13:0/i-20:0/i-19:0/i-24:0) (SMP59764); Cardiolipin Biosynthesis CL(i-13:0/i-20:0/i-20:0/18:2(9Z,11Z)) (SMP59765); Cardiolipin Biosynthesis CL(i-13:0/i-20:0/i-20:0/a-13:0) (SMP59766); Cardiolipin Biosynthesis CL(i-13:0/i-20:0/i-20:0/a-15:0) (SMP59767); Cardiolipin Biosynthesis CL(i-13:0/i-20:0/i-20:0/a-17:0) (SMP59768); Cardiolipin Biosynthesis CL(i-13:0/i-20:0/i-20:0/a-21:0) (SMP59769); Cardiolipin Biosynthesis CL(i-13:0/i-20:0/i-20:0/a-25:0) (SMP59770); Cardiolipin Biosynthesis CL(i-13:0/i-20:0/i-20:0/i-12:0) (SMP59771); Cardiolipin Biosynthesis CL(i-13:0/i-20:0/i-20:0/i-13:0) (SMP59772); Cardiolipin Biosynthesis CL(i-13:0/i-20:0/i-20:0/i-14:0) (SMP59773); Cardiolipin Biosynthesis CL(i-13:0/i-20:0/i-20:0/i-15:0) (SMP59774); Cardiolipin Biosynthesis CL(i-13:0/i-20:0/i-20:0/i-16:0) (SMP59775); Cardiolipin Biosynthesis CL(i-13:0/i-20:0/i-20:0/i-17:0) (SMP59776); Cardiolipin Biosynthesis CL(i-13:0/i-20:0/i-20:0/i-18:0) (SMP59777); Cardiolipin Biosynthesis CL(i-13:0/i-20:0/i-20:0/i-19:0) (SMP59778); Cardiolipin Biosynthesis CL(i-13:0/i-20:0/i-20:0/i-20:0) (SMP59779); Cardiolipin Biosynthesis CL(i-13:0/i-20:0/i-20:0/i-21:0) (SMP59780); Cardiolipin Biosynthesis CL(i-13:0/i-20:0/i-20:0/i-22:0) (SMP59781); Cardiolipin Biosynthesis CL(i-13:0/i-20:0/i-20:0/i-24:0) (SMP59782); Cardiolipin Biosynthesis CL(i-13:0/i-20:0/i-21:0/18:2(9Z,11Z)) (SMP59783); Cardiolipin Biosynthesis CL(i-13:0/i-20:0/i-21:0/a-13:0) (SMP59784); Cardiolipin Biosynthesis CL(i-13:0/i-20:0/i-21:0/a-15:0) (SMP59785); Cardiolipin Biosynthesis CL(i-13:0/i-20:0/i-21:0/a-17:0) (SMP59786); Cardiolipin Biosynthesis CL(i-13:0/i-20:0/i-21:0/a-21:0) (SMP59787); Cardiolipin Biosynthesis CL(i-13:0/i-20:0/i-21:0/a-25:0) (SMP59788); Cardiolipin Biosynthesis CL(i-13:0/i-20:0/i-21:0/i-12:0) (SMP59789); Cardiolipin Biosynthesis CL(i-13:0/i-20:0/i-21:0/i-13:0) (SMP59790); Cardiolipin Biosynthesis CL(i-13:0/i-20:0/i-21:0/i-14:0) (SMP59791); Cardiolipin Biosynthesis CL(i-13:0/i-20:0/i-21:0/i-15:0) (SMP59792); Cardiolipin Biosynthesis CL(i-13:0/i-20:0/i-21:0/i-16:0) (SMP59793); Cardiolipin Biosynthesis CL(i-13:0/i-20:0/i-21:0/i-17:0) (SMP59794); Cardiolipin Biosynthesis CL(i-13:0/i-20:0/i-21:0/i-18:0) (SMP59795); Cardiolipin Biosynthesis CL(i-13:0/i-20:0/i-21:0/i-19:0) (SMP59796); Cardiolipin Biosynthesis CL(i-13:0/i-20:0/i-21:0/i-20:0) (SMP59797); Cardiolipin Biosynthesis CL(i-13:0/i-20:0/i-21:0/i-21:0) (SMP59798); Cardiolipin Biosynthesis CL(i-13:0/i-20:0/i-21:0/i-22:0) (SMP59799); Cardiolipin Biosynthesis CL(i-13:0/i-20:0/i-21:0/i-24:0) (SMP59800); Cardiolipin Biosynthesis CL(i-13:0/i-20:0/i-22:0/18:2(9Z,11Z)) (SMP59801); Cardiolipin Biosynthesis CL(i-13:0/i-20:0/i-22:0/a-13:0) (SMP59802); Cardiolipin Biosynthesis CL(i-13:0/i-20:0/i-22:0/a-15:0) (SMP59803); Cardiolipin Biosynthesis CL(i-13:0/i-20:0/i-22:0/a-17:0) (SMP59804); Cardiolipin Biosynthesis CL(i-13:0/i-20:0/i-22:0/a-21:0) (SMP59805); Cardiolipin Biosynthesis CL(i-13:0/i-20:0/i-22:0/a-25:0) (SMP59806); Cardiolipin Biosynthesis CL(i-13:0/i-20:0/i-22:0/i-12:0) (SMP59807); Cardiolipin Biosynthesis CL(i-13:0/i-20:0/i-22:0/i-13:0) (SMP59808); Cardiolipin Biosynthesis CL(i-13:0/i-20:0/i-22:0/i-14:0) (SMP59809); Cardiolipin Biosynthesis CL(i-13:0/i-20:0/i-22:0/i-15:0) (SMP59810); Cardiolipin Biosynthesis CL(i-13:0/i-20:0/i-22:0/i-16:0) (SMP59811); Cardiolipin Biosynthesis CL(i-13:0/i-20:0/i-22:0/i-17:0) (SMP59812); Cardiolipin Biosynthesis CL(i-13:0/i-20:0/i-22:0/i-18:0) (SMP59813); Cardiolipin Biosynthesis CL(i-13:0/i-20:0/i-22:0/i-19:0) (SMP59814); Cardiolipin Biosynthesis CL(i-13:0/i-20:0/i-22:0/i-20:0) (SMP59815); Cardiolipin Biosynthesis CL(i-13:0/i-20:0/i-22:0/i-21:0) (SMP59816); Cardiolipin Biosynthesis CL(i-13:0/i-20:0/i-22:0/i-22:0) (SMP59817); Cardiolipin Biosynthesis CL(i-13:0/i-20:0/i-22:0/i-24:0) (SMP59818); Cardiolipin Biosynthesis CL(i-13:0/i-20:0/i-24:0/18:2(9Z,11Z)) (SMP59819); Cardiolipin Biosynthesis CL(i-13:0/i-20:0/i-24:0/a-13:0) (SMP59820); Cardiolipin Biosynthesis CL(i-13:0/i-20:0/i-24:0/a-15:0) (SMP59821); Cardiolipin Biosynthesis CL(i-13:0/i-20:0/i-24:0/a-17:0) (SMP59822); Cardiolipin Biosynthesis CL(i-13:0/i-20:0/i-24:0/a-21:0) (SMP59823); Cardiolipin Biosynthesis CL(i-13:0/i-20:0/i-24:0/a-25:0) (SMP59824); Cardiolipin Biosynthesis CL(i-13:0/i-20:0/i-24:0/i-12:0) (SMP59825); Cardiolipin Biosynthesis CL(i-13:0/i-20:0/i-24:0/i-13:0) (SMP59826); Cardiolipin Biosynthesis CL(i-13:0/i-20:0/i-24:0/i-14:0) (SMP59827); Cardiolipin Biosynthesis CL(i-13:0/i-20:0/i-24:0/i-15:0) (SMP59828); Cardiolipin Biosynthesis CL(i-13:0/i-20:0/i-24:0/i-16:0) (SMP59829); Cardiolipin Biosynthesis CL(i-13:0/i-20:0/i-24:0/i-17:0) (SMP59830); Cardiolipin Biosynthesis CL(i-13:0/i-20:0/i-24:0/i-18:0) (SMP59831); Cardiolipin Biosynthesis CL(i-13:0/i-20:0/i-24:0/i-19:0) (SMP59832); Cardiolipin Biosynthesis CL(i-13:0/i-20:0/i-24:0/i-20:0) (SMP59833); Cardiolipin Biosynthesis CL(i-13:0/i-20:0/i-24:0/i-21:0) (SMP59834); Cardiolipin Biosynthesis CL(i-13:0/i-20:0/i-24:0/i-22:0) (SMP59835); Cardiolipin Biosynthesis CL(i-13:0/i-20:0/i-24:0/i-24:0) (SMP59836); Cardiolipin Biosynthesis CL(i-13:0/i-21:0/18:2(9Z,11Z)/18:2(9Z,11Z)) (SMP59837); Cardiolipin Biosynthesis CL(i-13:0/i-21:0/18:2(9Z,11Z)/a-13:0) (SMP59838); Cardiolipin Biosynthesis CL(i-13:0/i-21:0/18:2(9Z,11Z)/a-15:0) (SMP59839); Cardiolipin Biosynthesis CL(i-13:0/i-21:0/18:2(9Z,11Z)/a-17:0) (SMP59840); Cardiolipin Biosynthesis CL(i-13:0/i-21:0/18:2(9Z,11Z)/a-21:0) (SMP59841); Cardiolipin Biosynthesis CL(i-13:0/i-21:0/18:2(9Z,11Z)/a-25:0) (SMP59842); Cardiolipin Biosynthesis CL(i-13:0/i-21:0/18:2(9Z,11Z)/i-12:0) (SMP59843); Cardiolipin Biosynthesis CL(i-13:0/i-21:0/18:2(9Z,11Z)/i-13:0) (SMP59844); Cardiolipin Biosynthesis CL(i-13:0/i-21:0/18:2(9Z,11Z)/i-14:0) (SMP59845); Cardiolipin Biosynthesis CL(i-13:0/i-21:0/18:2(9Z,11Z)/i-15:0) (SMP59846); Cardiolipin Biosynthesis CL(i-13:0/i-21:0/18:2(9Z,11Z)/i-16:0) (SMP59847); Cardiolipin Biosynthesis CL(i-13:0/i-21:0/18:2(9Z,11Z)/i-17:0) (SMP59848); Cardiolipin Biosynthesis CL(i-13:0/i-21:0/18:2(9Z,11Z)/i-18:0) (SMP59849); Cardiolipin Biosynthesis CL(i-13:0/i-21:0/18:2(9Z,11Z)/i-19:0) (SMP59850); Cardiolipin Biosynthesis CL(i-13:0/i-21:0/18:2(9Z,11Z)/i-20:0) (SMP59851); Cardiolipin Biosynthesis CL(i-13:0/i-21:0/18:2(9Z,11Z)/i-21:0) (SMP59852); Cardiolipin Biosynthesis CL(i-13:0/i-21:0/18:2(9Z,11Z)/i-22:0) (SMP59853); Cardiolipin Biosynthesis CL(i-13:0/i-21:0/18:2(9Z,11Z)/i-24:0) (SMP59854); Cardiolipin Biosynthesis CL(i-13:0/i-21:0/a-13:0/18:2(9Z,11Z)) (SMP59855); Cardiolipin Biosynthesis CL(i-13:0/i-21:0/a-13:0/a-13:0) (SMP59856); Cardiolipin Biosynthesis CL(i-13:0/i-21:0/a-13:0/a-15:0) (SMP59857); Cardiolipin Biosynthesis CL(i-13:0/i-21:0/a-13:0/a-17:0) (SMP59858); Cardiolipin Biosynthesis CL(i-13:0/i-21:0/a-13:0/a-21:0) (SMP59859); Cardiolipin Biosynthesis CL(i-13:0/i-21:0/a-13:0/a-25:0) (SMP59860); Cardiolipin Biosynthesis CL(i-13:0/i-21:0/a-13:0/i-12:0) (SMP59861); Cardiolipin Biosynthesis CL(i-13:0/i-21:0/a-13:0/i-13:0) (SMP59862); Cardiolipin Biosynthesis CL(i-13:0/i-21:0/a-13:0/i-14:0) (SMP59863)